KBase model GCF_000008165.1: Folate biosynthesis
Organism: Bacillus anthracis str. Sterne
15 reactions and 13 genes.
The model file names no subsystems; reactions are grouped by the subsystem or pathway that their identifiers have in BiGG, VMH, KEGG or MetaCyc, so a group may be only a fragment of its pathway.

1. 5,6,7,8-tetrahydrobiopterin:NAD+ oxidoreductase, EC 1.5.1.34, 1.6.99.7
   NADH + H+ + Dihydrobiopterin <-> NAD + Tetrahydrobiopterin  (cytosol)
   Genes: BAS2826 and BAS3134
   KEGG R01793

2. 5,6,7,8-tetrahydrobiopterin:NADP+ oxidoreductase, EC 1.5.1.34
   NADPH + H+ + Dihydrobiopterin <-> NADP + Tetrahydrobiopterin  (cytosol)
   Genes: BAS2826 and BAS3134
   KEGG R01794

3. chorismate:L-glutamine aminotransferase, EC 2.6.1.85
   L-Glutamine + Chorismate <-> L-Glutamate + ADC  (cytosol)
   Genes: BAS0069 or BAS1157 or BAS0068
   KEGG R01716

4. 7,8-dihydropteroate:L-glutamate ligase (ADP-forming), EC 6.3.2.12, 6.3.2.17
   ATP + L-Glutamate + Dihydropteroate -> ADP + Phosphate + H+ + Dihydrofolate  (cytosol)
   Genes: BAS4354
   KEGG R02237

5. Tetrahydrofolate:L-glutamate gamma-ligase (ADP-forming), EC 6.3.2.17
   ATP + L-Glutamate + Tetrahydrofolate -> ADP + Phosphate + H+ + THF-L-glutamate  (cytosol)
   Genes: BAS4354
   KEGG R00942

6. 4-amino-4-deoxychorismate pyruvate-lyase, EC 4.1.3.38
   ADC -> Pyruvate + H+ + ABEE  (cytosol)
   Genes: BAS0070
   KEGG R05553

7. 2-amino-4-hydroxy-6-hydroxymethyl-7,8-dihydropteridine-diphosphate:4-aminobenzoate 2-amino-4-hydroxydihydropteridine-6-methenyltransferase, EC 2.5.1.15
   ABEE + 2-Amino-4-hydroxy-6-hydroxymethyl-7-8-dihydropteridinediphosphate -> PPi + H+ + Dihydropteroate  (cytosol)
   Genes: BAS0071
   KEGG R03067

8. 2-amino-4-hydroxy-6-hydroxymethyl-7,8-dihydropteridine:4-aminobenzoate 2-amino-4-hydroxydihydropteridine-6-methenyltransferase, EC 2.5.1.15
   ABEE + 6-hydroxymethyl dihydropterin <-> H2O + Dihydropteroate  (cytosol)
   Genes: BAS0071
   KEGG R03066

9. GTP 8,9-hydrolase, EC 3.5.4.16
   H2O + GTP -> Formamidopyrimidine nucleoside triphosphate  (cytosol)
   Genes: BAS1421
   KEGG R00428

10. formamidopyrimidine nucleoside triphosphate amidohydrolase, EC 3.5.4.16
   H2O + Formamidopyrimidine nucleoside triphosphate <-> Formate + H+ + 2,5-Diaminopyrimidine nucleoside triphosphate  (cytosol)
   Genes: BAS1421
   KEGG R05046

11. 2,5-Diaminopyrimidine nucleoside triphosphate mutase, EC 3.5.4.16
   2,5-Diaminopyrimidine nucleoside triphosphate <-> 2,5-Diamino-6-(5'-triphosphoryl-3',4'-trihydroxy-2'-oxopentyl)- amino-4-oxopyrimidine  (cytosol)
   Genes: BAS1421
   KEGG R05048

12. 2-Amino-4-hydroxy-6-(erythro-1,2,3-trihydroxypropyl) dihydropteridine triphosphate hydrolase, EC 3.5.4.16
   2,5-Diamino-6-(5'-triphosphoryl-3',4'-trihydroxy-2'-oxopentyl)- amino-4-oxopyrimidine -> H2O + 7,8-Dihydroneopterin 3'-triphosphate  (cytosol)
   Genes: BAS1421
   KEGG R04639

13. 2-Amino-4-hydroxy-6-(erythro-1,2,3-trihydroxypropyl) dihydropteridine triphosphate phosphohydrolase (alkaline optimum), EC 3.1.3.1
   3 H2O + 7,8-Dihydroneopterin 3'-triphosphate -> 3 Phosphate + 3 H+ + Dihydroneopterin  (cytosol)
   Genes: BAS2789 and BAS4244
   KEGG R04620

14. 2-amino-4-hydroxy-6-(D-erythro-1,2,3-trihydroxypropyl)-7,8-dihydropteridine glycolaldehyde-lyase, EC 4.1.2.25
   Dihydroneopterin <-> Glycolaldehyde + 6-hydroxymethyl dihydropterin  (cytosol)
   Genes: BAS0072
   KEGG R03504

15. ATP:2-amino-4-hydroxy-6-hydroxymethyl-7,8-dihydropteridine 6'-pyrophosphotransferase, EC 2.7.6.3
   ATP + 6-hydroxymethyl dihydropterin <-> AMP + H+ + 2-Amino-4-hydroxy-6-hydroxymethyl-7-8-dihydropteridinediphosphate  (cytosol)
   Genes: BAS0073
   KEGG R03503

Genes: BAS0071, BAS0072, BAS1421, BAS0073, BAS2789, BAS4244, BAS2826, BAS3134, BAS0070, BAS0069, BAS1157, BAS0068, BAS4354